One subsystem of 382_genome (pavan-kumar-s/community_modelling), a genome-scale metabolic model of an organism or community that the file does not name: 13 reactions and 7 genes.

reaction | equation | compartment | EC | gene rule | PMID
4-Carboxymethylenebut-2-en-4-olide lactonohydrolase | H2O + 4-Carboxymethylenebut-2-en-4-olide -> H+ + Maleylacetate | cytosol | 3.1.1.45 | NODE_1_2592275_2591469 | -
3-oxoadipate:NAD+ oxidoreductase | H+ + NADH + Maleylacetate -> NAD + 3-Oxoadipate | cytosol | 1.3.1.32 | NODE_1_3634426_3632957 or NODE_1_2304621_2303086 or NODE_1_39942_41363 or NODE_1_1273578_1275023 or NODE_1_16420_17856 or NODE_1_124058_122715 | -
3-oxoadipate:NADP+ oxidoreductase | H+ + NADPH + Maleylacetate -> NADP + 3-Oxoadipate | cytosol | 1.3.1.32 | NODE_1_3634426_3632957 or NODE_1_2304621_2303086 or NODE_1_39942_41363 or NODE_1_1273578_1275023 or NODE_1_16420_17856 or NODE_1_124058_122715 | -
5-fluoromuconolactone lactonohydrolase | H2O + 5-Fluoromuconolactone <-> 2 H+ + Maleylacetate + F- | cytosol | 3.1.1.45 | NODE_1_2592275_2591469 | -
4-fluoromuconolactone lactonohydrolase | H2O + 4-Fluoromuconolactone <-> 2 H+ + Maleylacetate + F- | cytosol | 3.1.1.45 | NODE_1_2592275_2591469 | -
Protoanemonin lactonohydrolase | H2O + Protoanemonin -> H+ + cis-Acetylacrylate | cytosol | 3.1.1.45 | NODE_1_2592275_2591469 | -
rxn03801 | H2O + cis-2-Chlorodienelactone -> H+ + 2-Chloromaleylacetate | cytosol | 3.1.1.45 | NODE_1_2592275_2591469 | -
4-carboxymethylenebut-2-en-4-olide lactonohydrolase | H2O + 2,5-Dichloro-carboxymethylenebut-2-en-4-olide -> H+ + 2,5-Dichloro-4-oxohex-2-enedioate | cytosol | 3.1.1.45 | NODE_1_2592275_2591469 | -
4-carboxymethylenebut-2-en-4-olide lactonohydrolase | H2O + trans-4-Carboxymethylenebut-2-en-4-olide -> H+ + Maleylacetate | cytosol | 3.1.1.45 | NODE_1_2592275_2591469 | -
2,3,5-trichlorodienelactone lactonohydrolase | H2O + 2,3,5-Trichlorodienelactone -> H+ + 2,3,5-Trichloromaleylacetate | cytosol | 3.1.1.45 | NODE_1_2592275_2591469 | -
dienelactone hydrolase | H2O + 3-Chloro-2-methyldienelactone -> H+ + 3-Chloro-2-methylmaleylacetate | cytosol | 3.1.1.45 | NODE_1_2592275_2591469 | -
dienelactone hydrolase | H2O + 2-Chloro-5-methyl-cis-dienelactone -> H+ + 2-Chloro-5-methylmaleylacetate | cytosol | 3.1.1.45 | NODE_1_2592275_2591469 | -
maleylacetate reductase | H+ + NADH + 5-Methylmaleylacetate -> NAD + 2-Methyl-3-oxoadipate | cytosol | 1.3.1.32 | NODE_1_3634426_3632957 or NODE_1_2304621_2303086 or NODE_1_39942_41363 or NODE_1_1273578_1275023 or NODE_1_16420_17856 or NODE_1_124058_122715 | -

Genes: NODE_1_3634426_3632957, NODE_1_2304621_2303086, NODE_1_39942_41363, NODE_1_1273578_1275023, NODE_1_16420_17856, NODE_1_124058_122715, NODE_1_2592275_2591469

Subsystem: 3,4,6-trichlorocatechol degradation